One subsystem of KBase model GCF_000332115.1, a genome-scale metabolic model of Nonlabens dokdonensis DSW-6: 17 reactions and 22 genes.
The model file names no subsystems; reactions are grouped by the subsystem or pathway that their identifiers have in BiGG, VMH, KEGG or MetaCyc, so a group may be only a fragment of its pathway.

1. ATP:oxaloacetate carboxy-lyase (transphosphorylating;phosphoenolpyruvate-forming), EC 4.1.1.49
   ATP + Oxaloacetate => ADP + CO2 + Phosphoenolpyruvate  (cytosol)
   Genes: DDD_RS05030

2. ATP:pyruvate 2-O-phosphotransferase, EC 2.7.1.40
   ATP + Pyruvate <=> ADP + Phosphoenolpyruvate + H+  (cytosol)
   Genes: DDD_RS06025

3. 2-phospho-D-glycerate hydro-lyase (phosphoenolpyruvate-forming), EC 4.2.1.11
   2-Phospho-D-glycerate <=> H2O + Phosphoenolpyruvate  (cytosol)
   Genes: DDD_RS02420

4. D-Glyceraldehyde-3-phosphate:NAD+ oxidoreductase(phosphorylating), EC 1.2.1.12, 1.2.1.59
   NAD + Phosphate + Glyceraldehyde3-phosphate <=> NADH + H+ + 1,3-Bisphospho-D-glycerate  (cytosol)
   Genes: DDD_RS16155 and DDD_RS12200 and DDD_RS02765

5. ATP:3-phospho-D-glycerate 1-phosphotransferase, EC 2.7.2.3
   ATP + 3-Phosphoglycerate <=> ADP + 1,3-Bisphospho-D-glycerate  (cytosol)
   Genes: DDD_RS06755

6. D-glyceraldehyde-3-phosphate aldose-ketose-isomerase, EC 5.3.1.1
   Glyceraldehyde3-phosphate <=> Glycerone-phosphate  (cytosol)
   Genes: DDD_RS00250

7. glycogen synthase (ADPGlc), EC 2.4.1.21
   ADPglucose + glycogen(n-1) <=> ADP + Glycogen  (cytosol)
   Genes: DDD_RS03730

8. 2-Phospho-D-glycerate 2,3-phosphomutase, EC 5.4.2.1, 5.4.2.11, 5.4.2.12
   2-Phospho-D-glycerate <=> 3-Phosphoglycerate  (cytosol)
   Genes: DDD_RS09720

9. Ethanol:NAD+ oxidoreductase, EC 1.1.1.1, 1.1.1.71
   NAD + Ethanol <=> NADH + H+ + Acetaldehyde  (cytosol)
   Genes: DDD_RS15250 and DDD_RS15610

10. Acetaldehyde:NAD+ oxidoreductase, EC 1.2.1.3, 1.2.1.5
   H2O + NAD + Acetaldehyde => NADH + Acetate + 2 H+  (cytosol)
   Genes: DDD_RS15020 and DDD_RS13810

11. Acetate:CoA ligase (AMP-forming), EC 6.2.1.1
   ATP + CoA + Acetate <=> PPi + AMP + Acetyl-CoA + H+  (cytosol)
   Genes: DDD_RS02265 and DDD_RS02260

12. acetyl-CoA:enzyme N6-(dihydrolipoyl)lysine S-acetyltransferase, EC 2.3.1.12
   Acetyl-CoA + Dihydrolipoamide <=> CoA + S-Acetyldihydrolipoamide  (cytosol)
   Genes: DDD_RS09585

13. 2-(alpha-Hydroxyethyl)thiamine diphosphate:lipoamide, EC 1.2.4.1
   Lipoamide + 2-Hydroxyethyl-ThPP <=> TPP + S-Acetyldihydrolipoamide  (cytosol)
   Genes: DDD_RS04865 and DDD_RS09580

14. pyruvate:thiamin diphosphate acetaldehydetransferase (decarboxylating), EC 1.2.4.1, 2.2.1.6, 4.1.1.1
   Pyruvate + TPP + H+ => CO2 + 2-Hydroxyethyl-ThPP  (cytosol)
   Genes: DDD_RS04865 and DDD_RS09580

15. alpha-D-Glucose 1-phosphate 1,6-phosphomutase, EC 5.4.2.2, 5.4.2.5
   Glucose-1-phosphate <=> D-glucose-6-phosphate  (cytosol)
   Genes: DDD_RS15380

16. alpha-D-Glucose 6-phosphate ketol-isomerase, EC 5.1.3.15, 5.3.1.9
   D-glucose-6-phosphate <=> beta-D-Glucose 6-phosphate  (cytosol)
   Genes: DDD_RS04275 and DDD_RS06245

17. beta-D-Glucose 6-phosphate ketol-isomerase, EC 5.3.1.9
   beta-D-Glucose 6-phosphate <=> D-fructose-6-phosphate  (cytosol)
   Genes: DDD_RS04275 and DDD_RS06245

Subsystem: Glycolysis / Gluconeogenesis